Cardiolipin Biosynthesis CL(a-13:0/i-17:0/i-16:0/a-15:0) (SMP0047050, PW047956)

Organism: Homo sapiens
Category: Disease

Steps:
1. NADH + Dihydroxyacetone phosphate + Hydrogen Ion => NAD + Glycerol 3-phosphate; catalysed by Glycerol-3-phosphate dehydrogenase [NAD(+)], cytoplasmic (GPD1)
2. Anteisotridecanoyl-CoA + Glycerol 3-phosphate => Coenzyme A + LPA(a-13:0/0:0); catalysed by Glycerol-3-phosphate acyltransferase 1, mitochondrial (GPAM)
3. Isoheptadecanoyl-CoA + LPA(a-13:0/0:0) => Coenzyme A + PA(a-13:0/i-17:0); catalysed by 1-acyl-sn-glycerol-3-phosphate acyltransferase epsilon (AGPAT5)
4. Cytidine triphosphate + PA(a-13:0/i-17:0) => CDP-DG(a-13:0/i-17:0) + Pyrophosphate; catalysed by Phosphatidate cytidylyltransferase 2 (CDS2); EC 2.7.7.41
5. CDP-DG(a-13:0/i-17:0) + Glycerol 3-phosphate => Cytidine monophosphate + PGP(a-13:0/i-17:0); catalysed by CDP-diacylglycerol--glycerol-3-phosphate 3-phosphatidyltransferase, mitochondrial (PGS1); EC 2.7.8.5
6. Water + PGP(a-13:0/i-17:0) => Phosphate + PG(a-13:0/i-17:0); catalysed by Phosphatidylglycerophosphatase and protein-tyrosine phosphatase 1 (PTPMT1)
7. PG(a-13:0/i-17:0) + CDP-DG(i-16:0/a-15:0) => Cytidine monophosphate + CL(a-13:0/i-17:0/i-16:0/a-15:0); catalysed by Cardiolipin synthase (CRLS1)

Linked pathways:
Glycolysis via Dihydroxyacetone phosphate

Proteins:
Phosphatidate cytidylyltransferase 2 (CDS2, O95674); Cardiolipin synthase (CRLS1, Q9UJA2); CDP-diacylglycerol--glycerol-3-phosphate 3-phosphatidyltransferase, mitochondrial (PGS1, Q32NB8); Glycerol-3-phosphate acyltransferase 1, mitochondrial (GPAM, Q9HCL2); Glycerol-3-phosphate dehydrogenase [NAD(+)], cytoplasmic (GPD1, P21695); Phosphatidylglycerophosphatase and protein-tyrosine phosphatase 1 (PTPMT1, Q8WUK0); 1-acyl-sn-glycerol-3-phosphate acyltransferase epsilon (AGPAT5, Q9NUQ2)

Metabolites:
Anteisotridecanoyl-CoA; CDP-DG(a-13:0/i-17:0); CDP-DG(i-16:0/a-15:0); CL(a-13:0/i-17:0/i-16:0/a-15:0); Coenzyme A; Cytidine monophosphate; Cytidine triphosphate; Dihydroxyacetone phosphate; Glycerol 3-phosphate; Hydrogen Ion; Isoheptadecanoyl-CoA; LPA(a-13:0/0:0); NAD; NADH; PA(a-13:0/i-17:0); PG(a-13:0/i-17:0); PGP(a-13:0/i-17:0); Phosphate; Pyrophosphate; Water

Summary:
Cardiolipin (CL) is an important component of the inner mitochondrial membrane where it constitutes about 20% of the total lipid composition. It is essential for the optimal function of numerous enzymes that are involved in mitochondrial energy metabolism. (Wikipedia) Cardiolipin biosynthesis occurs mainly in the mitochondria, but there also exists an alternative synthesis route for CDP-diacylglycerol that takes place in the endoplasmic reticulum. This second route may supplement this pathway. All membrane-localized enzymes are coloured dark green in the image. First, dihydroxyacetone phosphate (or glycerone phosphate) from glycolysis is used by the cytosolic enzyme glycerol-3-phosphate dehydrogenase [NAD(+)] to synthesize sn-glycerol 3-phosphate. Second, the mitochondrial outer membrane enzyme glycerol-3-phosphate acyltransferase esterifies an acyl-group to the sn-1 position of sn-glycerol 3-phosphate to form 1-acyl-sn-glycerol 3-phosphate (lysophosphatidic acid or LPA). Third, the enzyme 1-acyl-sn-glycerol-3-phosphate acyltransferase converts LPA into phosphatidic acid (PA or 1,2-diacyl-sn-glycerol 3-phosphate) by esterifying an acyl-group to the sn-2 position of the glycerol backbone. PA is then transferred to the inner mitochondrial membrane to continue cardiolipin synthesis. Fourth, magnesium-dependent phosphatidate cytidylyltransferase catalyzes the conversion of PA into CDP-diacylglycerol. Fifth, CDP-diacylglycerol--glycerol-3-phosphate 3-phosphatidyltransferase synthesizes phosphatidylglycerophosphate (PGP). Sixth, phosphatidylglycerophosphatase and protein-tyrosine phosphatase dephosphorylates PGP to form phosphatidylglycerol (PG). Last, cardiolipin synthase catalyzes the synthesis of cardiolipin by transferring a phosphatidyl group from a second CDP-diacylglycerol to PG. It requires a divalent metal cation cofactor. Newly synthesized cardiolipins undergo remodeling, a process carried out by the enzyme tafazzin. A mutated tafazzin gene disrupts this post-synthetic remodeling and causes Barth syndrome (BTHS), an X-linked human disease (PMID: 16973164). BTHS patients seem to lack acyl specificity and consequently, many potential cardiolipin species can exist (PMID: 16226238).

References:
PMID 16678169, PMID 21173190, PMID 22409430, PMID 18238778, PMID 16460752, PMID 24549054, PMID 7772607, PMID 14702039, PMID 17974005